# Microbial metabolism in diverse environments - Paenibacillus donghaensis (part 1 of 2)
KEGG pathway pdh01120
Organism: Paenibacillus donghaensis (Prokaryotes > Bacteria > Bacilli > Paenibacillus)
The steps and any description are KEGG's general ones. This genome's genes are matched to them by orthology.
Class: Pathway map

## Pentose phosphate pathway (Pentose phosphate cycle) (module M00004, complete in this genome)
(1) beta-D-Glucose 6-phosphate <=> D-Glucono-1,5-lactone 6-phosphate. beta-D-Glucose 6-phosphate + NADP+ <=> D-Glucono-1,5-lactone 6-phosphate + NADPH + H+ (R02736, EC 1.1.1.363, 1.1.1.49). Catalysed by glucose-6-phosphate 1-dehydrogenase: B9T62_02345, B9T62_26825. Alternatively: beta-D-Glucose 6-phosphate + NAD+ <=> D-Glucono-1,5-lactone 6-phosphate + NADH + H+ (R10907, EC 1.1.1.363). Catalysed by glucose-6-phosphate 1-dehydrogenase: B9T62_02345, B9T62_26825.
(2) D-Glucono-1,5-lactone 6-phosphate <=> 6-Phospho-D-gluconate. D-Glucono-1,5-lactone 6-phosphate + H2O <=> 6-Phospho-D-gluconate (R02035, EC 3.1.1.31). Catalysed by 6-phosphogluconolactonase: B9T62_10005, B9T62_34225.
(3) 6-Phospho-D-gluconate <=> D-Ribulose 5-phosphate. 6-Phospho-D-gluconate + NADP+ <=> D-Ribulose 5-phosphate + CO2 + NADPH + H+ (R01528, EC 1.1.1.44). Catalysed by 6-phosphogluconate dehydrogenase: B9T62_02335, B9T62_09510, gnd (B9T62_32850). Alternatively: 6-Phospho-D-gluconate + NAD+ <=> D-Ribulose 5-phosphate + CO2 + NADH + H+ (R10221, EC 1.1.1.343). Catalysed by 6-phosphogluconate dehydrogenase: B9T62_02335, B9T62_09510, gnd.
(4) D-Ribulose 5-phosphate <=> D-Xylulose 5-phosphate (R01529, EC 5.1.3.1). Catalysed by ribulose-phosphate 3-epimerase: B9T62_09815.
(5) From the product of step 3: D-Ribulose 5-phosphate <=> D-Ribose 5-phosphate. D-Ribose 5-phosphate <=> D-Ribulose 5-phosphate (R01056, EC 5.3.1.6). Catalysed by ribose 5-phosphate isomerase A: B9T62_10065.
(6) D-Ribose 5-phosphate + D-Xylulose 5-phosphate <=> Sedoheptulose 7-phosphate + D-Glyceraldehyde 3-phosphate. Sedoheptulose 7-phosphate + D-Glyceraldehyde 3-phosphate <=> D-Ribose 5-phosphate + D-Xylulose 5-phosphate (R01641, EC 2.2.1.1). Catalysed by transketolase: tkt (B9T62_01310), B9T62_02380, B9T62_02385.
(7) Sedoheptulose 7-phosphate + D-Glyceraldehyde 3-phosphate <=> D-Erythrose 4-phosphate + D-Fructose 6-phosphate (R08575, EC 2.2.1.2). Catalysed by transaldolase: fsa (B9T62_02340), fsa (B9T62_10050).
(8) D-Erythrose 4-phosphate + D-Xylulose 5-phosphate <=> D-Fructose 6-phosphate + D-Glyceraldehyde 3-phosphate. D-Fructose 6-phosphate + D-Glyceraldehyde 3-phosphate <=> D-Erythrose 4-phosphate + D-Xylulose 5-phosphate (R01067, EC 2.2.1.1). Catalysed by transketolase: tkt, B9T62_02380, B9T62_02385.
(9) D-Fructose 6-phosphate <=> alpha-D-Glucose 6-phosphate. alpha-D-Glucose 6-phosphate <=> D-Fructose 6-phosphate (R13199, EC 5.3.1.9). Catalysed by glucose-6-phosphate isomerase: B9T62_01330.
(10) alpha-D-Glucose 6-phosphate <=> beta-D-Glucose 6-phosphate (R02739, EC 5.3.1.9). Catalysed by glucose-6-phosphate isomerase: B9T62_01330.

## Galacturonate degradation, bacteria, galacturonate => pyruvate + glyceraldehyde-3P (module M00631, complete in this genome)
(1) D-Galacturonate <=> D-Tagaturonate (R01983, EC 5.3.1.12). Catalysed by glucuronate isomerase: B9T62_06280, B9T62_32925.
(2) D-Tagaturonate <=> D-Altronate. D-Altronate + NAD+ <=> D-Tagaturonate + NADH + H+ (R02555, EC 1.1.1.58). Catalysed by tagaturonate reductase: B9T62_32935.
(3) D-Altronate <=> 2-Dehydro-3-deoxy-D-gluconate. D-Altronate <=> 2-Dehydro-3-deoxy-D-gluconate + H2O (R01540, EC 4.2.1.7). Catalysed by altronate hydrolase: B9T62_32940.
(4) 2-Dehydro-3-deoxy-D-gluconate <=> 2-Dehydro-3-deoxy-6-phospho-D-gluconate. ATP + 2-Dehydro-3-deoxy-D-gluconate <=> ADP + 2-Dehydro-3-deoxy-6-phospho-D-gluconate (R01541, EC 2.7.1.45). Catalysed by 2-dehydro-3-deoxygluconokinase: B9T62_24385, B9T62_27610.
(5) 2-Dehydro-3-deoxy-6-phospho-D-gluconate <=> Pyruvate + D-Glyceraldehyde 3-phosphate. 2-Dehydro-3-deoxy-6-phospho-D-gluconate <=> D-Glyceraldehyde 3-phosphate + Pyruvate (R05605, EC 4.1.2.14). Catalysed by 2-dehydro-3-deoxyphosphogluconate aldolase / (4S)-4-hydroxy-2-oxoglutarate aldolase: B9T62_24380.

## Formaldehyde assimilation, ribulose monophosphate pathway (module M00345, complete in this genome)
(1) D-Ribulose 5-phosphate + Formaldehyde <=> D-arabino-Hex-3-ulose 6-phosphate (R05338, EC 4.1.2.43). Catalysed by 3-hexulose-6-phosphate synthase: hxlA (B9T62_30300).
(2) D-arabino-Hex-3-ulose 6-phosphate <=> D-Fructose 6-phosphate (R05339, EC 5.3.1.27). Catalysed by 6-phospho-3-hexuloisomerase: hxlB (B9T62_30295).
(3) D-Fructose 6-phosphate <=> D-Fructose 1,6-bisphosphate. ATP + D-Fructose 6-phosphate <=> ADP + D-Fructose 1,6-bisphosphate (R00756, EC 2.7.1.11). Catalysed by 6-phosphofructokinase 1: pfkA (B9T62_07485).
(4) D-Fructose 1,6-bisphosphate <=> D-Glyceraldehyde 3-phosphate. D-Fructose 1,6-bisphosphate <=> Glycerone phosphate + D-Glyceraldehyde 3-phosphate (R01068, EC 4.1.2.13). Catalysed by fructose-bisphosphate aldolase, class I: B9T62_05750; fructose-bisphosphate aldolase, class II: fba (B9T62_32685).

## Assimilatory sulfate reduction, sulfate => H2S (module M00176, complete in this genome)
(1) Sulfate <=> Adenylyl sulfate. ATP + Sulfate <=> Diphosphate + Adenylyl sulfate (R00529, EC 2.7.7.4). Catalysed by sulfate adenylyltransferase: sat (B9T62_28445).
(2) Adenylyl sulfate <=> 3'-Phosphoadenylyl sulfate. ATP + Adenylyl sulfate <=> ADP + 3'-Phosphoadenylyl sulfate (R00509, EC 2.7.1.25). Catalysed by adenylylsulfate kinase: cysC (B9T62_00230).
(3) 3'-Phosphoadenylyl sulfate <=> Sulfite. Thioredoxin + 3'-Phosphoadenylyl sulfate <=> Thioredoxin disulfide + Sulfite + Adenosine 3',5'-bisphosphate (R02021, EC 1.8.4.8). Catalysed by phosphoadenosine phosphosulfate reductase: B9T62_28450.
(4) Sulfite <=> Hydrogen sulfide. Hydrogen sulfide + 3 NADP+ + 3 H2O <=> Sulfite + 3 NADPH + 3 H+ (R00858, EC 1.8.1.2). Catalysed by sulfite reductase (NADPH) flavoprotein alpha-component: B9T62_19575; sulfite reductase (NADPH) hemoprotein beta-component: B9T62_19570.

## Phosphate acetyltransferase-acetate kinase pathway, acetyl-CoA => acetate (module M00579, complete in this genome)
(1) Acetyl-CoA <=> Acetyl phosphate. Acetyl-CoA + Orthophosphate <=> CoA + Acetyl phosphate (R00230, EC 2.3.1.8). Catalysed by putative phosphotransacetylase: B9T62_16190, B9T62_20535.
(2) Acetyl phosphate <=> Acetate. ATP + Acetate <=> ADP + Acetyl phosphate (R00315, EC 2.7.2.1). Catalysed by acetate kinase: B9T62_19965, B9T62_20490.

## CAM (Crassulacean acid metabolism), dark (module M00168, complete in this genome)
(1) Phosphoenolpyruvate + CO2 <=> Oxaloacetate. Orthophosphate + Oxaloacetate <=> H2O + Phosphoenolpyruvate + CO2 (R00345, EC 4.1.1.31). Catalysed by phosphoenolpyruvate carboxylase: B9T62_28185.
(2) Oxaloacetate <=> (S)-Malate. (S)-Malate + NAD+ <=> Oxaloacetate + NADH + H+ (R00342, EC 1.1.1.37). Catalysed by malate dehydrogenase: B9T62_05545.

## Reductive pentose phosphate cycle (Calvin cycle) (module M00165, partly present)
(1) CO2 + D-Ribulose 1,5-bisphosphate <=> 3-Phospho-D-glycerate. Reaction R00024. No gene is listed for this step.
(2) 3-Phospho-D-glycerate <=> 3-Phospho-D-glyceroyl phosphate. ATP + 3-Phospho-D-glycerate <=> ADP + 3-Phospho-D-glyceroyl phosphate (R01512, EC 2.7.2.3). Catalysed by phosphoglycerate kinase: pgk (B9T62_33015).
(3) 3-Phospho-D-glyceroyl phosphate <=> D-Glyceraldehyde 3-phosphate. D-Glyceraldehyde 3-phosphate + Orthophosphate + NAD+ <=> 3-Phospho-D-glyceroyl phosphate + NADH + H+ (R01061, EC 1.2.1.12). Catalysed by glyceraldehyde 3-phosphate dehydrogenase (phosphorylating): gap (B9T62_17695), gap (B9T62_33010).
(4) D-Glyceraldehyde 3-phosphate <=> Glycerone phosphate (R01015, EC 5.3.1.1). Catalysed by triosephosphate isomerase (TIM): B9T62_33020.
(5) D-Glyceraldehyde 3-phosphate + Glycerone phosphate <=> D-Fructose 1,6-bisphosphate. Reaction R01068 (B9T62_05750, fba), as in step 4 of module M00345.
(6) D-Fructose 1,6-bisphosphate <=> D-Fructose 6-phosphate. D-Fructose 1,6-bisphosphate + H2O <=> D-Fructose 6-phosphate + Orthophosphate (R00762, EC 3.1.3.11). Catalysed by fructose-1,6-bisphosphatase II: glpX (B9T62_00080).
(7) D-Fructose 6-phosphate + D-Glyceraldehyde 3-phosphate <=> D-Erythrose 4-phosphate + D-Xylulose 5-phosphate. Reaction R01067 (tkt, B9T62_02380, B9T62_02385), as in step 8 of module M00004.
(8) D-Erythrose 4-phosphate + Glycerone phosphate <=> Sedoheptulose 1,7-bisphosphate. Sedoheptulose 1,7-bisphosphate <=> Glycerone phosphate + D-Erythrose 4-phosphate (R01829, EC 4.1.2.13). Catalysed by fructose-bisphosphate aldolase, class I: B9T62_05750; fructose-bisphosphate aldolase, class II: fba.
(9) From the product of step 7: D-Erythrose 4-phosphate + D-Fructose 6-phosphate <=> Sedoheptulose 7-phosphate + D-Glyceraldehyde 3-phosphate. Reaction R08575 (fsa), as in step 7 of module M00004.
(10) From the product of step 8: Sedoheptulose 1,7-bisphosphate <=> Sedoheptulose 7-phosphate. Reaction R01845. No gene is listed for this step.
(11) Sedoheptulose 7-phosphate + D-Glyceraldehyde 3-phosphate <=> D-Ribose 5-phosphate + D-Xylulose 5-phosphate. Reaction R01641 (tkt, B9T62_02380, B9T62_02385), as in step 6 of module M00004.
(12) D-Ribose 5-phosphate <=> D-Ribulose 5-phosphate. Reaction R01056 (B9T62_10065), as in step 5 of module M00004.
(13) From the product of step 11: D-Xylulose 5-phosphate <=> D-Ribulose 5-phosphate. Reaction R01529 (B9T62_09815), as in step 4 of module M00004.
(14) D-Ribulose 5-phosphate <=> D-Ribulose 1,5-bisphosphate. Reaction R01523. No gene is listed for this step.

## Reductive citrate cycle (Arnon-Buchanan cycle) (module M00173, partly present)
(1) Acetyl-CoA <=> Pyruvate. 2 Reduced ferredoxin + Acetyl-CoA + CO2 + 2 H+ <=> 2 Oxidized ferredoxin + Pyruvate + CoA (R01196, EC 1.2.7.1). Catalysed by pyruvate ferredoxin oxidoreductase alpha subunit: B9T62_15945; pyruvate ferredoxin oxidoreductase gamma subunit: B9T62_15950.
(2) Pyruvate <=> Phosphoenolpyruvate. ATP + Pyruvate + Orthophosphate <=> AMP + Phosphoenolpyruvate + Diphosphate (R00206, EC 2.7.9.1). Catalysed by pyruvate, orthophosphate dikinase: B9T62_08575.
(3) Phosphoenolpyruvate <=> Oxaloacetate. Reaction R00345 (B9T62_28185), as in step 1 of module M00168.
(4) Oxaloacetate <=> (S)-Malate. Reaction R00342 (B9T62_05545), as in step 2 of module M00168.
(5) (S)-Malate <=> Fumarate. (S)-Malate <=> Fumarate + H2O (R01082, EC 4.2.1.2). Catalysed by fumarate hydratase, class I: B9T62_05625.
(6) Fumarate <=> Succinate. Quinone + Succinate <=> Hydroquinone + Fumarate (R02164, EC 1.3.5.1). Catalysed by succinate dehydrogenase flavoprotein subunit: B9T62_26075; succinate dehydrogenase iron-sulfur subunit: B9T62_26070; succinate dehydrogenase cytochrome b subunit: B9T62_26080.
(7) Succinate <=> Succinyl-CoA. ATP + Succinate + CoA <=> ADP + Orthophosphate + Succinyl-CoA (R00405, EC 6.2.1.5). Catalysed by succinyl-CoA synthetase alpha subunit: B9T62_16655; succinyl-CoA synthetase beta subunit: B9T62_16660.
(8) Succinyl-CoA <=> 2-Oxoglutarate. Reaction R01197. No gene is listed for this step.
(9) 2-Oxoglutarate <=> Isocitrate. Isocitrate + NADP+ <=> 2-Oxoglutarate + CO2 + NADPH + H+ (R00267, EC 1.1.1.42). Catalysed by isocitrate dehydrogenase: B9T62_05540.
(10) Isocitrate <=> cis-Aconitate. Isocitrate <=> cis-Aconitate + H2O (R01900, EC 4.2.1.3). Catalysed by aconitate hydratase: acnA (B9T62_35325).
(11) cis-Aconitate <=> Citrate. Citrate <=> cis-Aconitate + H2O (R01325, EC 4.2.1.3). Catalysed by aconitate hydratase: acnA.
(12) Citrate <=> (3S)-Citryl-CoA. Reaction R01322. No gene is listed for this step.
(13) (3S)-Citryl-CoA <=> Oxaloacetate + Acetyl-CoA. Reaction R00354. No gene is listed for this step.

## Methylcitrate cycle (module M00982, partly present)
(1) Oxaloacetate + Propanoyl-CoA <=> 2-Methylcitrate. Reaction R00931. No gene is listed for this step.
(2) 2-Methylcitrate <=> 2-Methyl-trans-aconitate. Reaction R11263. No gene is listed for this step.
(3) 2-Methyl-trans-aconitate <=> (Z)-But-2-ene-1,2,3-tricarboxylate. Reaction R11264. No gene is listed for this step.
(4) (Z)-But-2-ene-1,2,3-tricarboxylate <=> (2S,3R)-3-Hydroxybutane-1,2,3-tricarboxylate. (2S,3R)-3-Hydroxybutane-1,2,3-tricarboxylate <=> (Z)-But-2-ene-1,2,3-tricarboxylate + H2O (R04425, EC 4.2.1.99). Catalysed by aconitate hydratase A / 2-methylisocitrate dehydratase: acnA.
(5) (2S,3R)-3-Hydroxybutane-1,2,3-tricarboxylate <=> Succinate. Reaction R00409. No gene is listed for this step.
(6) Succinate <=> Fumarate. Reaction R02164 (B9T62_26075, B9T62_26070, B9T62_26080), as in step 6 of module M00173.
(7) Fumarate <=> (S)-Malate. Reaction R01082 (B9T62_05625), as in step 5 of module M00173.
(8) (S)-Malate <=> Oxaloacetate. Reaction R00342 (B9T62_05545), as in step 2 of module M00168. Alternatively: (S)-Malate + Quinone <=> Oxaloacetate + Hydroquinone (R00361, EC 1.1.5.4). Catalysed by malate dehydrogenase (quinone): mqo (B9T62_31020).

## Assimilatory nitrate reduction, nitrate => ammonia (module M00531, partly present)
(1) Nitrate <=> Nitrite. Reaction R00791 or R00794 or R00796 or R00798. No gene is listed for this step.
(2) Nitrite <=> Ammonia. Ammonia + 3 NAD+ + 2 H2O <=> Nitrite + 3 NADH + 3 H+ (R00787, EC 1.7.1.4). Catalysed by nitrite reductase [NAD(P)H] small subunit: nirD (B9T62_11010), nirD (B9T62_21665); nitrite reductase [NAD(P)H] large subunit: B9T62_11005, B9T62_21670. Alternatively: Ammonia + 3 NADP+ + 2 H2O <=> Nitrite + 3 NADPH + 3 H+ (R00789, EC 1.7.1.4). Catalysed by nitrite reductase [NAD(P)H] small subunit: nirD; nitrite reductase [NAD(P)H] large subunit: B9T62_11005, B9T62_21670.

## Further reactions
  Acetyl-CoA <=> Malonyl-CoA. ATP + Acetyl-CoA + HCO3- <=> ADP + Orthophosphate + Malonyl-CoA (R00742, EC 6.4.1.2). Catalysed by acetyl-CoA carboxylase, biotin carboxylase subunit: accC (B9T62_21375); acetyl-CoA carboxylase carboxyl transferase subunit alpha: B9T62_05500; acetyl-CoA carboxylase carboxyl transferase subunit beta: B9T62_05495; acetyl-CoA carboxylase biotin carboxyl carrier protein: accB (B9T62_21380).
  Propenoyl-CoA <=> Propanoyl-CoA. Propanoyl-CoA + NADP+ <=> Propenoyl-CoA + NADPH + H+ (R00919, EC 1.3.1.-). Catalysed by acrylyl-CoA reductase (NADPH): B9T62_08605.
  Catechol <=> 2-Hydroxymuconate semialdehyde. Catechol + Oxygen <=> 2-Hydroxymuconate semialdehyde (R00816, EC 1.13.11.2). Catalysed by catechol 2,3-dioxygenase: B9T62_08810.
  2-Hydroxymuconate <=> gamma-Oxalocrotonate (R03966, EC 5.3.2.6). Catalysed by 4-oxalocrotonate tautomerase: B9T62_12570.
  4-Hydroxy-2-oxopentanoate <=> Pyruvate + Acetaldehyde. Acetaldehyde + Pyruvate <=> 4-Hydroxy-2-oxopentanoate (R00750, EC 4.1.3.39). Catalysed by 4-hydroxy 2-oxovalerate aldolase: B9T62_01865.
  Acetaldehyde <=> Acetyl-CoA. Acetaldehyde + CoA + NAD+ <=> Acetyl-CoA + NADH + H+ (R00228, EC 1.2.1.10). Catalysed by acetaldehyde dehydrogenase (acetylating): B9T62_20520; acetaldehyde dehydrogenase / alcohol dehydrogenase: B9T62_21575.
  4-Methylcatechol <=> 2-Hydroxy-5-methyl-cis,cis-muconic semialdehyde. 4-Methylcatechol + Oxygen <=> 2-Hydroxy-5-methyl-cis,cis-muconic semialdehyde (R05295, EC 1.13.11.2). Catalysed by catechol 2,3-dioxygenase: B9T62_08810.
  2-Hydroxy-5-methyl-cis,cis-muconate <=> 2-Oxo-5-methyl-cis-muconate (R05389, EC 5.3.2.6). Catalysed by 4-oxalocrotonate tautomerase: B9T62_12570.
  Oxaloacetate + Acetyl-CoA <=> Citrate. Citrate + CoA <=> Acetyl-CoA + H2O + Oxaloacetate (R00351, EC 2.3.3.1). Catalysed by citrate synthase: B9T62_05535.
  Isocitrate <=> Oxalosuccinate. Isocitrate + NADP+ <=> Oxalosuccinate + NADPH + H+ (R01899, EC 1.1.1.42). Catalysed by isocitrate dehydrogenase: B9T62_05540.
  Oxalosuccinate <=> 2-Oxoglutarate. Oxalosuccinate <=> 2-Oxoglutarate + CO2 (R00268, EC 1.1.1.42). Catalysed by isocitrate dehydrogenase: B9T62_05540.
  2-Oxoglutarate <=> L-Glutamate. L-Glutamate + NADP+ + H2O <=> 2-Oxoglutarate + Ammonia + NADPH + H+ (R00248, EC 1.4.1.13, 1.4.1.4). Catalysed by glutamate dehydrogenase (NADP+): B9T62_10555; glutamate synthase (NADPH) large chain: B9T62_38355; glutamate synthase (NADPH) small chain: B9T62_14480, B9T62_33770.
  Glycine <=> L-Serine. 5,10-Methylenetetrahydrofolate + Glycine + H2O <=> Tetrahydrofolate + L-Serine (R00945, EC 2.1.2.1). Catalysed by glycine hydroxymethyltransferase: B9T62_29570.
  D-Glycerate <=> 2-Phospho-D-glycerate. D-Glycerate + ATP <=> 2-Phospho-D-glycerate + ADP (R08572, EC 2.7.1.165). Catalysed by glycerate 2-kinase: B9T62_22500.
  2-Phospho-D-glycerate <=> Phosphoenolpyruvate. 2-Phospho-D-glycerate <=> Phosphoenolpyruvate + H2O (R00658, EC 4.2.1.11). Catalysed by enolase 1/2/3: B9T62_33030.
  (3S)-3-Hydroxyadipyl-CoA <=> 3-Oxoadipyl-CoA. (3S)-3-Hydroxyadipyl-CoA + NAD+ <=> 3-Oxoadipyl-CoA + NADH + H+ (R06941, EC 1.1.1.157). Catalysed by 3-hydroxybutyryl-CoA dehydrogenase: B9T62_13060, B9T62_19970.
  Acetate <=> Acetyl-CoA. ATP + Acetate + CoA <=> AMP + Diphosphate + Acetyl-CoA (R00235, EC 6.2.1.1). Catalysed by acetyl-CoA synthetase: B9T62_37110.
  Formate + Tetrahydrofolate <=> 10-Formyltetrahydrofolate. Tetrahydrofolate + Formate + ATP <=> ADP + Orthophosphate + 10-Formyltetrahydrofolate (R00943, EC 6.3.4.3). Catalysed by formate--tetrahydrofolate ligase: B9T62_29790.
  10-Formyltetrahydrofolate <=> 5,10-Methenyltetrahydrofolate. 5,10-Methenyltetrahydrofolate + H2O <=> 10-Formyltetrahydrofolate + H+ (R01655, EC 3.5.4.9). Catalysed by methylenetetrahydrofolate dehydrogenase (NADP+) / methenyltetrahydrofolate cyclohydrolase: B9T62_21345.
  5,10-Methenyltetrahydrofolate <=> 5,10-Methylenetetrahydrofolate. 5,10-Methylenetetrahydrofolate + NADP+ <=> 5,10-Methenyltetrahydrofolate + NADPH (R01220, EC 1.5.1.5). Catalysed by methylenetetrahydrofolate dehydrogenase (NADP+) / methenyltetrahydrofolate cyclohydrolase: B9T62_21345.
  5,10-Methylenetetrahydrofolate <=> 5-Methyltetrahydrofolate. 5-Methyltetrahydrofolate + NAD+ <=> 5,10-Methylenetetrahydrofolate + NADH + H+ (R07168, EC 1.5.1.54). Catalysed by methionine synthase / methylenetetrahydrofolate reductase (NADH): B9T62_09745.
  (2R)-3-Sulfolactate <=> 3-Sulfopyruvate. (2R)-3-Sulfolactate + NAD+ <=> 3-Sulfopyruvate + NADH + H+ (R07136, EC 1.1.1.37). Catalysed by malate dehydrogenase: B9T62_05545.
  L-Aspartate <=> 4-Phospho-L-aspartate. ATP + L-Aspartate <=> ADP + 4-Phospho-L-aspartate (R00480, EC 2.7.2.4). Catalysed by aspartate kinase: B9T62_16315, B9T62_21450.
  4-Phospho-L-aspartate <=> L-Aspartate 4-semialdehyde. L-Aspartate 4-semialdehyde + Orthophosphate + NADP+ <=> 4-Phospho-L-aspartate + NADPH + H+ (R02291, EC 1.2.1.11). Catalysed by aspartate-semialdehyde dehydrogenase: asd (B9T62_10210).
  Ascorbate <=> L-Ascorbate 6-phosphate. Protein N(pi)-phospho-L-histidine + Ascorbate <=> Protein histidine + L-Ascorbate 6-phosphate (R07671, EC 2.7.1.194). Catalysed by ascorbate PTS system EIIC component: B9T62_00425.
  L-Xylulose 5-phosphate <=> L-Ribulose 5-phosphate. L-Ribulose 5-phosphate <=> L-Xylulose 5-phosphate (R03244, EC 5.1.3.22). Catalysed by L-ribulose-5-phosphate 3-epimerase: B9T62_02160, B9T62_05870, B9T62_30870.
  L-Ribulose 5-phosphate <=> D-Xylulose 5-phosphate (R05850, EC 5.1.3.4). Catalysed by L-ribulose-5-phosphate 4-epimerase: araD (B9T62_24270).
  3-Oxopropanoate <=> Acetyl-CoA. 3-Oxopropanoate + CoA + NAD+ <=> Acetyl-CoA + CO2 + NADH + H+ (R00705, EC 1.2.1.18, 1.2.1.27). Catalysed by malonate-semialdehyde dehydrogenase (acetylating) / methylmalonate-semialdehyde dehydrogenase: mmsA (B9T62_30085), mmsA (B9T62_31135).
  3-Oxopropanoate <=> Acetyl-CoA. 3-Oxopropanoate + CoA + NADP+ <=> Acetyl-CoA + CO2 + NADPH + H+ (R00706, EC 1.2.1.18). Catalysed by malonate-semialdehyde dehydrogenase (acetylating) / methylmalonate-semialdehyde dehydrogenase: mmsA.
  Acetaldehyde <=> Acetate. Acetaldehyde + NAD+ + H2O <=> Acetate + NADH + H+ (R00710, EC 1.2.1.3). Catalysed by aldehyde dehydrogenase (NAD+): B9T62_30255.
  Acetylene <=> Ethylene. Acetylene + Reduced ferredoxin + 2 H+ + ATP + H2O <=> Ethylene + Oxidized ferredoxin + ADP + Orthophosphate (R05496, EC 1.18.6.1). Catalysed by nitrogenase molybdenum-iron protein alpha chain: nifD (B9T62_25640); nitrogenase iron protein NifH: nifH (B9T62_25645); nitrogenase molybdenum-iron protein beta chain: nifK (B9T62_25635).
  Glycolaldehyde <=> Glycolate. Glycolaldehyde + NAD+ + H2O <=> Glycolate + NADH + H+ (R01333, EC 1.2.1.21). Catalysed by lactaldehyde dehydrogenase / glycolaldehyde dehydrogenase: B9T62_22255.
  Pyruvate <=> Phosphoenolpyruvate. ATP + Pyruvate <=> ADP + Phosphoenolpyruvate (R00200, EC 2.7.1.40). Catalysed by pyruvate kinase: B9T62_02770, pyk (B9T62_05505), pyk (B9T62_05755).
  Phosphonoacetaldehyde <=> Acetaldehyde. Phosphonoacetaldehyde + H2O <=> Acetaldehyde + Orthophosphate (R00747, EC 3.11.1.1). Catalysed by phosphonoacetaldehyde hydrolase: B9T62_17295.
  Pyruvate <=> Acetyl-CoA. Pyruvate + CoA + NAD+ <=> Acetyl-CoA + CO2 + NADH + H+ (R00209, EC 1.2.1.104). Catalysed by pyruvate dehydrogenase E1 component subunit alpha: pdhA (B9T62_14520); pyruvate dehydrogenase E1 component subunit beta: B9T62_14515; dihydrolipoyl dehydrogenase: lpdA (B9T62_14505), lpdA (B9T62_21090); pyruvate dehydrogenase E2 component (dihydrolipoyllysine-residue acetyltransferase): B9T62_14510.
  Pyruvate <=> Acetyl-CoA. Acetyl-CoA + Formate <=> CoA + Pyruvate (R00212, EC 2.3.1.54). Catalysed by formate C-acetyltransferase: pflB (B9T62_21570).
  (S)-3-Hydroxybutanoyl-CoA <=> Acetoacetyl-CoA. (S)-3-Hydroxybutanoyl-CoA + NADP+ <=> Acetoacetyl-CoA + NADPH + H+ (R01976, EC 1.1.1.157). Catalysed by 3-hydroxybutyryl-CoA dehydrogenase: B9T62_13060, B9T62_19970.
  L-Glutamate <=> L-Glutamine. 2 L-Glutamate + NADP+ <=> L-Glutamine + 2-Oxoglutarate + NADPH + H+ (R00114, EC 1.4.1.13). Catalysed by glutamate synthase (NADPH) large chain: B9T62_38355; glutamate synthase (NADPH) small chain: B9T62_14480, B9T62_33770.
  2-Oxoglutarate <=> Succinyl-CoA. 2-Oxoglutarate + CoA + NAD+ <=> Succinyl-CoA + CO2 + NADH + H+ (R08549, EC 1.2.1.105). Catalysed by 2-oxoglutarate dehydrogenase E1 component: B9T62_33925; dihydrolipoyl dehydrogenase: lpdA; 2-oxoglutarate dehydrogenase E2 component (dihydrolipoamide succinyltransferase): B9T62_33920.
  L-Glutamyl-tRNA(Glu) <=> (S)-4-Amino-5-oxopentanoate. L-Glutamyl-tRNA(Glu) + NADPH + H+ <=> (S)-4-Amino-5-oxopentanoate + tRNA(Glu) + NADP+ (R04109, EC 1.2.1.70). Catalysed by glutamyl-tRNA reductase: B9T62_25200.
